TBepimetabat2973Balanced (celawson87/reverseEcology): Reactions with no subsystem
Organism: an organism or community that the file does not name
1 reaction and 3 genes.

1. cytosine transport in via proton symport (rxn05527)
   H+ [extracellular] + Cytosine [extracellular] ⇌ H+ [cytoplasm] + Cytosine [cytoplasm]
   Genes: kb|g.236053.CDS.515 or kb|g.236053.CDS.507 or kb|g.236053.CDS.567